Cell wall biosynthesis in Ruminococcaceae nov ERR1022409
Subsystem of AGORA2 Ruminococcaceae nov ERR1022409, a genome-scale metabolic model of Ruminococcaceae nov ERR1022409, version 2.01. It holds 38 reactions and 18 genes.

- N-Acetyl-beta-D-mannosaminyl-1,4-N-acetyl-D- glucosaminyldiphosphoundecaprenol + 45 CDPglycerol <-> 45 CMP + 45 proton + Prenol-45n teichoic acid in the cytosol. CDP-glycerol polyglycerophosphate glycerophosphotransferase, no gene assigned.
- 45 D-alanine + 45 ATP + Prenol-45n teichoic acid -> 45 AMP + 45 Water + 45 Diphosphate + Prenol-45n teichoic acid-alanine substituted in the cytosol. D-alanine-polyphosphoribitol ligase, no gene assigned.
- Peptidoglycan polymer (n-1 subunits) + Prenol-45n teichoic acid-alanine substituted <-> glycerol teichoic acid (n=45), linked, D-ala substituted + Undecaprenyl phosphate in the cytosol. Teichoic acid D-alanine substituted export, no gene assigned.
- UDP-N-acetyl-alpha-D-glucosamine(2-) + Undecaprenyl phosphate -> UMP + Undecaprenyl diphospho N-acetyl-glucosamine in the cytosol. UDP-N-acetylglucosamine:undecaprenylphosphate N-acetylglucosamine -1-phosphate transferase (EC 2.7.8.33), encoded by ERR1022409.contigs.RAST.CDS.548.
- Water + 30 UDP-N-acetyl-D-galactosamine(2-) + 30 UDPglucose <-> minor teichoic acid (acetylgalactosamine glucose phosphate, n=30) + 30 UDP + 30 UMP in the cytosol. Minor teichoic acid synthesis (n=30), no gene assigned.
- UDP-N-acetylmuramoyl-L-alanyl-gamma-D-glutamyl-L-lysyl-D-alanyl-D-alanine + Undecaprenyl phosphate -> Undecaprenyl-diphospho-N-acetylmuramoyl-L-alanyl-gamma-D-glutamyl-L-lysyl-D-alanyl-D-alanine + UMP in the cytosol. phospho-N-acetylmuramoyl-pentapeptide-transferase (gamma-glutamate) (EC 2.7.8.13), encoded by ERR1022409.contigs.RAST.CDS.2404.
- Undecaprenyl-diphospho-N-acetylmuramoyl-L-alanyl-gamma-D-glutamyl-L-lysyl-D-alanyl-D-alanine + UDP-N-acetyl-alpha-D-glucosamine(2-) -> proton + Undecaprenyl-diphospho-N-acetylmuramoyl-(N-acetylglucosamine)-L-alanyl-gamma-D-glutamyl-L-lysyl-D-alanyl-D-alanine + UDP in the cytosol. UDP-N-acetylglucosamine-N-acetylmuramyl-(pentapeptide)pyrophosphoryl-undecaprenol N-acetylglucosamine transferase (EC 2.4.1.227), encoded by ERR1022409.contigs.RAST.CDS.2402.
- ATP + Ammonium + Undecaprenyl-diphospho-N-acetylmuramoyl-(N-acetylglucosamine)-L-alanyl-gamma-D-glutamyl-L-lysyl-D-alanyl-D-alanine -> ADP + proton + hydrogenphosphate + Undecaprenyl-diphospho-N-acetylmuramoyl-(N-acetylglucosamine)-L-alanyl-D-isoglutaminyl-L-lysyl-D-alanyl-D-alanine in the cytosol. glutamine synthetase (uaaGgla) (EC 6.3.1.2), encoded by ERR1022409.contigs.RAST.CDS.2221.
- Undecaprenyl phosphate + UDP-N-acetylmuramoyl-L-alanyl-D-glutamyl-meso-2,6-diaminopimeloyl-D-alanyl-D-alanine -> Undecaprenyl-diphospho-N-acetylmuramoyl-L-alanyl-D-glutamyl-meso-2,6-diaminopimeloyl-D-alanyl-D-alanine + UMP in the cytosol. phospho-N-acetylmuramoyl-pentapeptide-transferase (meso-2,6-diaminopimelate) (EC 2.7.8.13), encoded by ERR1022409.contigs.RAST.CDS.2404.
- UDP-N-acetyl-alpha-D-glucosamine(2-) + Undecaprenyl-diphospho-N-acetylmuramoyl-L-alanyl-D-glutamyl-meso-2,6-diaminopimeloyl-D-alanyl-D-alanine -> proton + Undecaprenyl-diphospho-N-acetylmuramoyl-(N-acetylglucosamine)-L-ala-D-glu-meso-2,6-diaminopimeloyl-D-ala-D-ala + UDP in the cytosol. UDP-N-acetylglucosamine-N-acetylmuramyl-(pentapeptide)pyrophosphoryl-undecaprenol N-acetylglucosamine transferase (EC 2.4.1.227), encoded by ERR1022409.contigs.RAST.CDS.2402.
- ATP + Ammonium + Undecaprenyl-diphospho-N-acetylmuramoyl-(N-acetylglucosamine)-L-ala-D-glu-meso-2,6-diaminopimeloyl-D-ala-D-ala -> ADP + proton + hydrogenphosphate + Undecaprenyl-diphospho-N-acetylmuramoyl-(N-acetylglucosamine)-L-alanyl-D-glutaminyl-meso-2,6-diaminopimeloyl-D-alanyl-D-alanine in the cytosol. glutamine synthetase (uaagmda) (EC 6.3.1.2), encoded by ERR1022409.contigs.RAST.CDS.2221.
- Peptidoglycan polymer (n-1 subunits) + proton + Undecaprenyl-diphospho-N-acetylmuramoyl-(N-acetylglucosamine)-L-ala-D-glu-meso-2,6-diaminopimeloyl-D-ala-D-ala -> Peptidoglycan polymer (n subunits) + Carbon dioxide + Undecaprenyl diphosphate in the cytosol. Peptidoglycan subunit synthesis, encoded by ERR1022409.contigs.RAST.CDS.642.
- Water + Undecaprenyl diphosphate -> proton + hydrogenphosphate + Undecaprenyl phosphate in the cytosol. undecaprenyl-diphosphatase (EC 3.6.1.27), encoded by ERR1022409.contigs.RAST.CDS.1845.
- Peptidoglycan polymer (n-1 subunits) + Prenol-45n teichoic acid-glucose substituted <-> glycerol teichoic acid (n=45), linked, glucose substituted + Undecaprenyl phosphate in the cytosol. Teichoic acid glucose substituted export, no gene assigned.
- Peptidoglycan polymer (n-1 subunits) + Prenol-45n teichoic acid <-> glycerol teichoic acid (n=45), linked, unsubstituted + Undecaprenyl phosphate in the cytosol. Teichoic acid unsubstituted export, no gene assigned.
- Prenol-45n teichoic acid + 45 UDPglucose <-> 45 proton + Prenol-45n teichoic acid-glucose substituted + 45 UDP in the cytosol. Polyglycerol-phosphate alpha-glucosyltransferase, no gene assigned.
- Acetyl-CoA + D-Glucosamine 1-phosphate -> N-Acetyl-D-glucosamine 1-phosphate + Coenzyme A + proton in the cytosol. glucosamine-1-phosphate N-acetyltransferase (EC 2.3.1.157), encoded by ERR1022409.contigs.RAST.CDS.1162 and ERR1022409.contigs.RAST.CDS.1162.
- ATP + Ammonium + Undecaprenyl-diphospho-N-acetylmuramoyl-(N-acetylglucosamine)-L-alanyl-D-glutamyl-L-lysyl-D-alanyl-D-alanine -> ADP + proton + hydrogenphosphate + Undecaprenyl-diphospho-N-acetylmuramoyl-(N-acetylglucosamine)-L-alanyl-D-glutaminyl-L-lysyl-D-alanyl-D-alanine in the cytosol. glutamine synthetase (uaaAgld) (EC 6.3.1.2), encoded by ERR1022409.contigs.RAST.CDS.2221.
- Glycerol 3-phosphate + fa6coa,Iso-C16:0 CoA Isohexadecanoyl-CoA <-> 1-hexadecanoyl-sn-glycerol 3-phosphate + Coenzyme A in the cytosol. Hexadecanoyl(palmitoyl)-glycerol-3-phosphate O-acyltransferase, encoded by ERR1022409.contigs.RAST.CDS.1126 and ERR1022409.contigs.RAST.CDS.2297.
- D-Glucosamine 1-phosphate <-> D-Glucosamine 6-phosphate in the cytosol. phosphoglucosamine mutase (EC 5.4.2.10), encoded by ERR1022409.contigs.RAST.CDS.259 or ERR1022409.contigs.RAST.CDS.465.
- Glycerol 3-phosphate + Stearoyl-CoA (n-C18:0CoA) -> 1-octadecanoyl-sn-glycerol 3-phosphate + Coenzyme A in the cytosol. Stearoyl-glycerol-3-phosphate O-acyltransferase, encoded by ERR1022409.contigs.RAST.CDS.2297 and ERR1022409.contigs.RAST.CDS.1126.
- Glycerol 3-phosphate + Tetradecanoyl-CoA (n-C14:0CoA) <-> 1-tetradecanoyl-sn-glycerol 3-phosphate + Coenzyme A in the cytosol. Tetradecanoyl-CoA(myristoyl)-glycerol-3-phosphate O-acyltransferase, encoded by ERR1022409.contigs.RAST.CDS.2297 and ERR1022409.contigs.RAST.CDS.1126.
- Myristoyllipoteichoic acid (n=24), linked, unsubstituted + 24 UDP-N-acetyl-alpha-D-glucosamine(2-) <-> 24 proton + Myristoyllipoteichoic acid (n=24), linked, N-acetyl-D-glucosamine + 24 UDP in the cytosol. myristoyl-lipoteichoic acid synthesis (n=24), linked, N-acetylglucosamine substituted (EC 2.7.8.-), encoded by ERR1022409.contigs.RAST.CDS.548.
- Palmitoyllipoteichoic acid (n=24), linked, unsubstituted + 24 UDP-N-acetyl-alpha-D-glucosamine(2-) <-> 24 proton + Palmitoyllipoteichoic acid (n=24), linked, N-acetyl-D-glucosamine + 24 UDP in the cytosol. palmitoyl-lipoteichoic acid synthesis (n=24), linked, N-acetylglucosamine substituted (EC 2.7.8.-), encoded by ERR1022409.contigs.RAST.CDS.548.
- Stearoyllipoteichoic acid (n=24), linked, unsubstituted + 24 UDP-N-acetyl-alpha-D-glucosamine(2-) <-> 24 proton + Stearoyllipoteichoic acid (n=24), linked, N-acetyl-D-glucosamine + 24 UDP in the cytosol. stearoyl-lipoteichoic acid synthesis (n=24), linked, N-acetylglucosamine substituted (EC 2.7.8.-), encoded by ERR1022409.contigs.RAST.CDS.548.
- Anteisopentadecanoyllipoteichoic acid (n=24), linked, unsubstituted + 24 UDP-N-acetyl-alpha-D-glucosamine(2-) <-> Anteisopentadecanoyllipoteichoic acid (n=24), linked, N-acetyl-D-glucosamine + 24 proton + 24 UDP in the cytosol. anteisopentadecanoyl-lipoteichoic acid synthesis (n=24), linked, N-acetylglucosamine substituted (EC 2.7.8.-), encoded by ERR1022409.contigs.RAST.CDS.548.
- Anteisoheptadecanoyllipoteichoic acid (n=24), linked, unsubstituted + 24 UDP-N-acetyl-alpha-D-glucosamine(2-) <-> Anteisoheptadecanoyllipoteichoic acid (n=24), linked, N-acetyl-D-glucosamine + 24 proton + 24 UDP in the cytosol. anteisoheptadecanoyl-lipoteichoic acid synthesis (n=24), linked, N-acetylglucosamine substituted (EC 2.7.8.-), encoded by ERR1022409.contigs.RAST.CDS.548.
- Isotetradecanoyllipoteichoic acid (n=24), linked, unsubstituted + 24 UDP-N-acetyl-alpha-D-glucosamine(2-) <-> 24 proton + Isotetradecanoyllipoteichoic acid (n=24), linked, N-acetyl-D-glucosamine + 24 UDP in the cytosol. isotetradecanoyl-lipoteichoic acid synthesis (n=24), linked, N-acetylglucosamine substituted (EC 2.7.8.-), encoded by ERR1022409.contigs.RAST.CDS.548.
- Isopentadecanoyllipoteichoic acid (n=24), linked, unsubstituted + 24 UDP-N-acetyl-alpha-D-glucosamine(2-) <-> 24 proton + Isopentadecanoyllipoteichoic acid (n=24), linked, N-acetyl-D-glucosamine + 24 UDP in the cytosol. isopentadecanoyl-lipoteichoic acid synthesis (n=24), linked, N-acetylglucosamine substituted (EC 2.7.8.-), encoded by ERR1022409.contigs.RAST.CDS.548.
- Isohexadecanoyllipoteichoic acid (n=24), linked, unsubstituted + 24 UDP-N-acetyl-alpha-D-glucosamine(2-) <-> 24 proton + Isohexadecanoyllipoteichoic acid (n=24), linked, N-acetyl-D-glucosamine + 24 UDP in the cytosol. isohexadecanoyl-lipoteichoic acid synthesis (n=24), linked, N-acetylglucosamine substituted (EC 2.7.8.-), encoded by ERR1022409.contigs.RAST.CDS.548.
- Isoheptadecanoyllipoteichoic acid (n=24), linked, unsubstituted + 24 UDP-N-acetyl-alpha-D-glucosamine(2-) <-> 24 proton + Isoheptadecanoyllipoteichoic acid (n=24), linked, N-acetyl-D-glucosamine + 24 UDP in the cytosol. isoheptadecanoyl-lipoteichoic acid synthesis (n=24), linked, N-acetylglucosamine substituted (EC 2.7.8.-), encoded by ERR1022409.contigs.RAST.CDS.548.
- proton + Nicotinamide adenine dinucleotide phosphate - reduced + UDP-N-acetyl-3-O-(1-carboxyvinyl)-D-glucosamine -> Nicotinamide adenine dinucleotide phosphate + UDP-N-acetylmuramate in the cytosol. UDP-N-acetylenolpyruvoylglucosamine reductase (EC 1.1.1.158), encoded by ERR1022409.contigs.RAST.CDS.2650.
- L-alanine + ATP + UDP-N-acetylmuramate -> ADP + proton + hydrogenphosphate + UDP-N-acetylmuramoyl-L-alanine in the cytosol. UDP-N-acetylmuramoyl-L-alanine synthetase (EC 6.3.2.8), encoded by ERR1022409.contigs.RAST.CDS.984.
- ATP + D-Glutamate + UDP-N-acetylmuramoyl-L-alanine -> ADP + proton + hydrogenphosphate + UDP-N-acetylmuramoyl-L-alanyl-D-glutamate in the cytosol. UDP-N-acetylmuramoyl-L-alanyl-D-glutamate synthetase (EC 6.3.2.9), encoded by ERR1022409.contigs.RAST.CDS.500.
- meso-2,6-Diaminoheptanedioate + ATP + UDP-N-acetylmuramoyl-L-alanyl-D-glutamate -> ADP + proton + hydrogenphosphate + UDP-N-acetylmuramoyl-L-alanyl-D-gamma-glutamyl-meso-2,6-diaminopimelate in the cytosol. UDP-N-acetylmuramoyl-L-alanyl-D-glutamyl-meso-2,6-diaminopimelate synthetase (EC 6.3.2.13), encoded by ERR1022409.contigs.RAST.CDS.1259 or ERR1022409.contigs.RAST.CDS.2405.
- D-Alanyl-D-alanine + ATP + UDP-N-acetylmuramoyl-L-alanyl-D-gamma-glutamyl-meso-2,6-diaminopimelate -> ADP + proton + hydrogenphosphate + UDP-N-acetylmuramoyl-L-alanyl-D-glutamyl-meso-2,6-diaminopimeloyl-D-alanyl-D-alanine in the cytosol. UDP-N-acetylmuramoyl-L-alanyl-D-glutamyl-meso-2,6-diaminopimeloyl-D-alanyl-D-alanine synthetase (EC 6.3.2.15), no gene assigned.
- Farnesyl diphosphate + 8 Isopentenyl diphosphate -> 8 Diphosphate + Undecaprenyl diphosphate in the cytosol. Undecaprenyl diphosphate synthase (EC 2.5.1.31), encoded by ERR1022409.contigs.RAST.CDS.431.
- 2-Octaprenyl-6-methoxy-1,4-benzoquinone + S-Adenosyl-L-methionine -> 2-Octaprenyl-3-methyl-6-methoxy-1,4-benzoquinone + S-Adenosyl-L-homocysteine + proton in the cytosol. URFGTT (EC 2.1.1.-), encoded by ERR1022409.contigs.RAST.CDS.1554.